One subsystem of Path2Models BMID000000142413, a genome-scale metabolic model of Corynebacterium pseudotuberculosis CIP 52.97: 2 reactions and 2 genes.
The model assigns no subsystems; reactions are grouped by the KEGG pathway of their KEGG reaction, so a group may be only a fragment of its pathway. Arrows are two-way because the pipeline did not curate directions.

1. (S)-3-Hydroxybutanoyl-CoA hydro-lyase, EC 4.2.1.-, 4.2.1.116, 4.2.1.17, 4.2.1.55
   H2O + crotonoyl-CoA(4-) <=> (S)-3-hydroxybutanoyl-CoA(4-)  (intracellular)
   Genes: CpCIP5297_0622

2. Benzoyl phosphate phosphohydrolase, EC 3.6.1.7
   H2O + Benzoyl phosphate <=> 2 H(+) + benzoate + phosphate  (intracellular)
   Genes: CpCIP5297_1355

Subsystem: Aminobenzoate degradation